# Cysteine and methionine metabolism - Francisella tularensis subsp. holarctica VT68
KEGG pathway ftv00270
Organism: Francisella tularensis subsp. holarctica VT68 (Prokaryotes > Bacteria > other Gammaproteobacteria > Francisella)
The steps and any description are KEGG's general ones. This genome's genes are matched to them by orthology.
Class: Metabolism > Amino acid metabolism

Cysteine and methionine are sulfur-containing amino acids. Cysteine is synthesized from serine through different pathways in different organism groups. In bacteria and plants, cysteine is converted from serine (via acetylserine) by transfer of hydrogen sulfide. In animals, methionine-derived homocysteine is used as sulfur source and its condensation product with serine (cystathionine) is converted to cysteine. Cysteine is metabolized to pyruvate in multiple routes. Methionine is an essential amino acid, which animals cannot synthesize. In bacteria and plants, methionine is synthesized from aspartate. S-Adenosylmethionine (SAM), synthesized from methionine and ATP, is a methyl group donor in many important transfer reactions including DNA methylation for regulation of gene expression. SAM may also be used to regenerate methionine in the methionine salvage pathway.

## Reactions
- L-Methionine => S-Adenosyl-L-methionine. Orthophosphate + Diphosphate + S-Adenosyl-L-methionine <=> ATP + L-Methionine + H2O (R00177, EC 2.5.1.6). Catalysed by S-adenosylmethionine synthetase: metK (CH67_2153).
- S-Adenosyl-L-methionine => S-Adenosylmethioninamine. S-Adenosyl-L-methionine + H+ <=> S-Adenosylmethioninamine + CO2 (R00178, EC 4.1.1.50). Catalysed by S-adenosylmethionine decarboxylase: speD (CH67_801).
- S-Adenosylmethioninamine => 5'-Methylthioadenosine. S-Adenosylmethioninamine + Putrescine <=> 5'-Methylthioadenosine + Spermidine (R01920, EC 2.5.1.16). Catalysed by spermidine synthase: speE (CH67_802).
- 5'-Methylthioadenosine => 5-Methylthio-D-ribose. 5'-Methylthioadenosine + H2O <=> Adenine + 5-Methylthio-D-ribose (R01401, EC 3.2.2.9). Catalysed by adenosylhomocysteine/aminodeoxyfutalosine nucleosidase: mtnN (CH67_765).
- 5'-Methylthioadenosine => S-Methyl-5-thio-D-ribose 1-phosphate. 5'-Methylthioadenosine + Orthophosphate <=> Adenine + S-Methyl-5-thio-D-ribose 1-phosphate (R01402, EC 2.4.2.28). Catalysed by purine-nucleoside/S-methyl-5'-thioadenosine phosphorylase / adenosine deaminase: CH67_1213.
- L-Aspartate => 4-Phospho-L-aspartate. ATP + L-Aspartate <=> ADP + 4-Phospho-L-aspartate (R00480, EC 2.7.2.4). Catalysed by bifunctional aspartokinase / homoserine dehydrogenase 1: CH67_797.
- 4-Phospho-L-aspartate => L-Aspartate 4-semialdehyde. L-Aspartate 4-semialdehyde + Orthophosphate + NADP+ <=> 4-Phospho-L-aspartate + NADPH + H+ (R02291, EC 1.2.1.11). Catalysed by aspartate-semialdehyde dehydrogenase: CH67_796.
- L-Aspartate 4-semialdehyde <=> L-Homoserine. L-Homoserine + NAD+ <=> L-Aspartate 4-semialdehyde + NADH + H+ (R01773, EC 1.1.1.3). Catalysed by bifunctional aspartokinase / homoserine dehydrogenase 1: CH67_797.
- L-Aspartate 4-semialdehyde <=> L-Homoserine. L-Homoserine + NADP+ <=> L-Aspartate 4-semialdehyde + NADPH + H+ (R01775, EC 1.1.1.3). Catalysed by bifunctional aspartokinase / homoserine dehydrogenase 1: CH67_797.
- S-Adenosyl-L-homocysteine => S-Ribosyl-L-homocysteine. S-Adenosyl-L-homocysteine + H2O <=> S-Ribosyl-L-homocysteine + Adenine (R00194, EC 3.2.2.9). Catalysed by adenosylhomocysteine/aminodeoxyfutalosine nucleosidase: mtnN.
- 2-Oxobutanoate <=> (S)-2-Aminobutanoate. (S)-2-Aminobutanoate + 2-Oxoglutarate <=> 2-Oxobutanoate + L-Glutamate (R10991, EC 2.6.1.42). Catalysed by branched-chain amino acid aminotransferase: ilvE (CH67_394).
- (S)-2-Aminobutanoate => gamma-L-Glutamyl-L-2-aminobutyrate. ATP + L-Glutamate + (S)-2-Aminobutanoate <=> ADP + Orthophosphate + gamma-L-Glutamyl-L-2-aminobutyrate (R10993, EC 6.3.2.2). Catalysed by glutamate---cysteine ligase: gshA (CH67_1681).
- gamma-L-Glutamyl-L-2-aminobutyrate => Ophthalmate. ATP + gamma-L-Glutamyl-L-2-aminobutyrate + Glycine <=> ADP + Orthophosphate + Ophthalmate (R10994, EC 6.3.2.3). Catalysed by glutathione synthase: gshB (CH67_1659).
- 3-Sulfino-L-alanine <=> L-Alanine + Sulfur dioxide (R00863, EC 4.1.1.12). Catalysed by aspartate 4-decarboxylase: aspD (CH67_605).
- 3-Sulfino-L-alanine => 3-Sulfinylpyruvate. 3-Sulfino-L-alanine + 2-Oxoglutarate <=> 3-Sulfinylpyruvate + L-Glutamate (R02619, EC 2.6.1.1). Catalysed by aspartate aminotransferase: CH67_676, CH67_1119.
- Mercaptopyruvate => Pyruvate. Mercaptopyruvate + Thioredoxin <=> Hydrogen sulfide + Pyruvate + Thioredoxin disulfide (R03105, EC 2.8.1.2). Catalysed by thiosulfate/3-mercaptopyruvate sulfurtransferase: CH67_261.
- L-Cysteine <=> Mercaptopyruvate. L-Cysteine + 2-Oxoglutarate <=> Mercaptopyruvate + Glutamate (R00896, EC 2.6.1.1). Catalysed by aspartate aminotransferase: CH67_676, CH67_1119.
- L-Cysteate <=> 3-Sulfopyruvate. L-Cysteate + 2-Oxoglutarate <=> 3-Sulfopyruvate + L-Glutamate (R02433, EC 2.6.1.1). Catalysed by aspartate aminotransferase: CH67_676, CH67_1119.
- L-Serine => Dehydroalanine. L-Serine <=> Dehydroalanine + H2O (R00590, EC 4.3.1.17). Catalysed by L-serine dehydratase: CH67_1710.
- O-Phospho-L-serine <=> 3-Phosphonooxypyruvate. O-Phospho-L-serine + 2-Oxoglutarate <=> 3-Phosphonooxypyruvate + L-Glutamate (R04173, EC 2.6.1.52). Catalysed by phosphoserine aminotransferase: CH67_1360.
- 3-Phosphonooxypyruvate <=> 3-Phospho-D-glycerate. 3-Phospho-D-glycerate + NAD+ <=> 3-Phosphonooxypyruvate + NADH + H+ (R01513, EC 1.1.1.95). Catalysed by D-3-phosphoglycerate dehydrogenase / 2-oxoglutarate reductase: CH67_1038.
- 1-Aminocyclopropane-1-carboxylate => 2-Oxobutanoate. 1-Aminocyclopropane-1-carboxylate + H2O <=> 2-Oxobutanoate + Ammonia (R00997, EC 3.5.99.7). Catalysed by 1-aminocyclopropane-1-carboxylate deaminase: CH67_1195.
- (2R)-3-Sulfolactate <=> 3-Sulfopyruvate. (2R)-3-Sulfolactate + NAD+ <=> 3-Sulfopyruvate + NADH + H+ (R07136, EC 1.1.1.37). Catalysed by malate dehydrogenase: mdh (CH67_1327).
